AGORA2 Escherichia coli EC1869: Phenylalanine metabolism
Organism: Escherichia coli EC1869
33 reactions and 36 genes.

1. 3-hydroxycinnamate hydroxylase, EC 1.14.13.-
   3-hydroxycinnamic acid + H+ + NADH + O2 => 2,3-dihydroxicinnamic acid + H2O + NAD+  (cytosol)
   Genes: ECEC1869_RS22890

2. 2,3-dihydroxycinnamate 1,2-dioxygenase, EC 1.13.11.16
   2,3-dihydroxicinnamic acid + O2 => H+ + 2-hydroxy-6-ketononatrienedioate  (cytosol)
   Genes: ECEC1869_RS22885

3. 2-hydroxy-6-ketononotrienedioate hydrolase, EC 3.7.1.14
   H2O + 2-hydroxy-6-ketononatrienedioate => Fumarate + H+ + 2-Oxopent-4-enoate  (cytosol)
   Genes: ECEC1869_RS22880

4. 2-oxopent-4-enoate hydratase, EC 4.2.1.80
   H2O + 2-Oxopent-4-enoate => 4-Hydroxy-2-oxopentanoate  (cytosol)
   Genes: WP_000160723.1 or ECEC1869_RS22875

5. 4-hydroxy-2-oxopentanoate aldolase, EC 4.1.3.39
   4-Hydroxy-2-oxopentanoate => Acetaldehyde + Pyruvate  (cytosol)
   Genes: (ECEC1869_RS22865 or WP_001013525.1) or (WP_001013525.1 or ECEC1869_RS22865)

6. 3-(3-hydroxy-phenyl)propionate hydroxylase, EC 1.14.13.-
   3-(3-hydroxy-phenyl)propionate + H+ + NADH + O2 => 3-(2,3-Dihydroxyphenyl)propanoate + H2O + NAD+  (cytosol)
   Genes: ECEC1869_RS22890

7. 2,3-dihydroxypheylpropionate 1,2-dioxygenase, EC 1.13.11.16
   3-(2,3-Dihydroxyphenyl)propanoate + O2 => H+ + 2-Hydroxy-6-oxonona-2,4-diene-1,9-dioate  (cytosol)
   Genes: ECEC1869_RS22885

8. 2-hydroxy-6-ketonona-2,4-dienedioic acid hydrolase, EC 3.7.1.-
   H2O + 2-Hydroxy-6-oxonona-2,4-diene-1,9-dioate => H+ + 2-Oxopent-4-enoate + Succinate  (cytosol)
   Genes: ECEC1869_RS22880

9. 3-deoxy-D-arabino-heptulosonate 7-phosphate synthetase, EC 4.1.2.15
   D-Erythrose 4-phosphate + H2O + Phosphoenolpyruvate => 2-Dehydro-3-deoxy-D-arabino-heptonate 7-phosphate + phosphate  (cytosol)
   Genes: unknown genes and (ECEC1869_RS08910 or ECEC1869_RS14330 or ECEC1869_RS20970)

10. 3-dehydroquinate synthase, EC 4.2.3.4
   2-Dehydro-3-deoxy-D-arabino-heptonate 7-phosphate => 3-Dehydroquinate + phosphate  (cytosol)
   Genes: WP_000439863.1 or ECEC1869_RS05260

11. 3-dehydroquinate dehydratase, irreversible, EC 4.2.1.10
   3-Dehydroquinate => 3-Dehydroshikimate + H2O  (cytosol)
   Genes: ECEC1869_RS14395

12. shikimate dehydrogenase, EC 1.1.1.25
   3-Dehydroshikimate + H+ + NADPH <=> NADP+ + Shikimate  (cytosol)
   Genes: ECEC1869_RS05675 or ECEC1869_RS14400 or WP_000451254.1 or WP_000383479.1

13. shikimate:NAD+ 3-oxidoreductase
   NAD+ + Shikimate <=> 3-Dehydroshikimate + H+ + NADH  (cytosol)
   Genes: WP_000383479.1

14. shikimate kinase, EC 2.7.1.71
   ATP + Shikimate => ADP + H+ + Shikimate 5-phosphate  (cytosol)
   Genes: 1005553.3.4302_1.peg

15. 3-phosphoshikimate 1-carboxyvinyltransferase, EC 2.5.1.19
   Phosphoenolpyruvate + Shikimate 5-phosphate <=> 5-O-(1-Carboxyvinyl)-3-phosphoshikimate + phosphate  (cytosol)
   Genes: 1005553.3.1163_6.peg

16. chorismate synthase, EC 4.2.3.5
   5-O-(1-Carboxyvinyl)-3-phosphoshikimate => chorismate + phosphate  (cytosol)
   Genes: 1005553.3.3173.peg

17. chorismate mutase, EC 5.4.99.5
   chorismate => Prephenate  (cytosol)
   Genes: 1005553.3.3496_10_13.peg or 1005553.3.3497_10_23.peg

18. L-arogenate aminotransferase
   L-Arogenate + 2-Oxoglutarate <=> L-glutamate + Prephenate  (cytosol)
   Genes: ECEC1869_RS06630 or WP_001303670.1

19. Phenylalanine Transaminase, EC 2.6.1.1, 2.6.1.42, 2.6.1.5, 2.6.1.57, 2.6.1.58, 2.6.1.9
   2-Oxoglutarate + L-phenylalanine <=> L-glutamate + keto-phenylpyruvate  (cytosol)
   Genes: 1005553.3.1183_16_21.peg or 1005553.3.1183_16_21.peg or 1005553.3.2769_20.peg or 1005553.3.5132_16.peg

20. L-arogenate:2-oxoglutarate aminotransferase, EC 2.6.1.57
   L-Arogenate + Oxaloacetate <=> L-aspartate + Prephenate  (cytosol)
   Genes: 1005553.3.1183_16_21.peg or 1005553.3.1183_16_21.peg or 1005553.3.2769_20.peg or 1005553.3.5132_16.peg

21. prephenate dehydratase, EC 4.2.1.51
   H+ + Prephenate => CO2 + H2O + keto-phenylpyruvate  (cytosol)
   Genes: 1005553.3.3496_10_13.peg

22. L-quinate:NADP+ 3-oxidoreductase
   NADP+ + Quinate <=> 3-Dehydroquinate + H+ + NADPH  (cytosol)
   Genes: WP_000383479.1

23. Quinate:NAD+ 5-oxidoreductase
   NAD+ + Quinate <=> 3-Dehydroquinate + H+ + NADH  (cytosol)
   Genes: WP_000383479.1

24. Melilotate 3-monooxygenase, EC 1.14.13.4
   H+ + Melilotate + NADH + O2 => 3-(2,3-Dihydroxyphenyl)propanoate + H2O + NAD+  (cytosol)
   Genes: ECEC1869_RS22890

25. Phenylacetate Coenzyme A Ligase, EC 6.2.1.30
   ATP + CoA + phenylacetate => AMP + phenylacetyl-CoA(4-) + Diphosphate  (cytosol)

26. predicted multicomponent oxygenase/reductase subunit for phenylacetic acid degradation, EC 1.14.13.149
   H2O + O2 + phenylacetyl-CoA(4-) => cis-dihydrodiol derivative of phenylacetyl-CoA  (cytosol)

27. Beta-ketoadipyl-CoA thiolase, EC 2.3.1.16
   CoA + cis-dihydrodiol derivative of phenylacetyl-CoA + H2O => Acetyl-CoA + 3-hydroxyadipyl-CoA  (cytosol)

28. L-Phenylalanine Carboxy-Lyase, EC 4.1.1.28, 4.1.1.53
   H+ + L-phenylalanine => CO2 + 2-phenylethanamine  (cytosol)
   Genes: ECEC1869_RS02005 or WP_001005582.1

29. Phenylpropanoate Dioxygenase, EC 1.14.12.19
   H+ + NADH + O2 + Phenylpropanoate => cis-3-(3-carboxyethyl)-3,5-cyclohexadiene-1,2-diol + NAD+  (cytosol)
   Genes: ECEC1869_RS09185 or ECEC1869_RS09180 or (ECEC1869_RS09170 and ECEC1869_RS0127780)

30. 2,3-dihydroxyphenylpropionate dehydrogenase, EC 1.3.1.87
   cis-3-(3-carboxyethyl)-3,5-cyclohexadiene-1,2-diol + NAD+ => 3-(2,3-Dihydroxyphenyl)propanoate + H+ + NADH  (cytosol)
   Genes: ECEC1869_RS09175

31. L-Phenylalanine ammonia-lyase
   L-phenylalanine <=> trans-Cinnamate + Ammonium  (cytosol)
   Genes: ECEC1869_RS29675 or WP_001301840.1

32. Cinnamate dioxygenase, EC 1.14.12.19, 1.14.12.-
   trans-Cinnamate + H+ + NADH + O2 => cis-3-(3-carboxyethenyl)-3,5-cyclohexadiene-1,2-diol + NAD+  (cytosol)
   Genes: ECEC1869_RS09185 or ECEC1869_RS09180

33. 2,3-dihydroxycinnamate dehydrogenase, EC 1.3.1.87
   cis-3-(3-carboxyethenyl)-3,5-cyclohexadiene-1,2-diol + NAD+ => 2,3-dihydroxicinnamic acid + H+ + NADH  (cytosol)
   Genes: ECEC1869_RS09175

Genes: ECEC1869_RS22890, 1005553.3.3496_10_13.peg, 1005553.3.3497_10_23.peg, 1005553.3.3173.peg, ECEC1869_RS09185, ECEC1869_RS09180, ECEC1869_RS08910, ECEC1869_RS14330, ECEC1869_RS20970, ECEC1869_RS09175, ECEC1869_RS22885, WP_000439863.1, ECEC1869_RS05260, ECEC1869_RS14395, ECEC1869_RS22880, ECEC1869_RS22865, WP_001013525.1, ECEC1869_RS06630, WP_001303670.1, 1005553.3.1183_16_21.peg, 1005553.3.2769_20.peg, 1005553.3.5132_16.peg, WP_000160723.1, ECEC1869_RS22875, ECEC1869_RS02005, WP_001005582.1, ECEC1869_RS09170, ECEC1869_RS0127780, 1005553.3.1163_6.peg, ECEC1869_RS29675, WP_001301840.1, WP_000383479.1, ECEC1869_RS05675, ECEC1869_RS14400, WP_000451254.1, 1005553.3.4302_1.peg